Terpenoid backbone biosynthesis in Escherichia coli DEC13D
Subsystem of AGORA2 Escherichia coli DEC13D, a genome-scale metabolic model of Escherichia coli DEC13D, version 2.01. It holds 20 reactions and 16 genes.

- Glyceraldehyde 3-phosphate + H+ + Pyruvate -> CO2 + 1-deoxy-D-xylulose 5-phosphate in the cytosol. 1-deoxy-D-xylulose 5-phosphate synthase (EC 4.1.3.37), encoded by 868199.3.480.peg. MetaNetX MNXR55306.
- 1-deoxy-D-xylulose 5-phosphate + H+ + NADPH <-> 2-C-methyl-D-erythritol 4-phosphate + NADP+ in the cytosol. 1-deoxy-D-xylulose reductoisomerase, reversible (EC 1.1.1.267), encoded by BE23_RS22100 or WP_000811923.1. MetaNetX MNXR1818.
- 2-C-methyl-D-erythritol 4-phosphate + CTP + H+ -> 4-(cytidine 5-diphospho)-2-C-methyl-D-erythritol + Diphosphate in the cytosol. 2-C-methyl-D-erythritol 4-phosphate cytidylyltransferase (EC 2.7.7.60), encoded by WP_000246138.1 or BE23_RS08880. MetaNetX MNXR69431.
- 4-(cytidine 5-diphospho)-2-C-methyl-D-erythritol + ATP -> 2-phospho-4-(cytidine 5-diphospho)-2-C-methyl-D-erythritol + ADP + H+ in the cytosol. 4-(cytidine 5-diphospho)-2-C-methyl-D-erythritol kinase (EC 2.7.1.148), encoded by BE23_RS16785. MetaNetX MNXR1102.
- 2-phospho-4-(cytidine 5-diphospho)-2-C-methyl-D-erythritol -> 2-C-methyl-D-erythritol 2,4-cyclodiphosphate + CMP in the cytosol. 2-C-methyl-D-erythritol 2,4-cyclodiphosphate synthase (EC 4.6.1.12), encoded by BE23_RS08885 or WP_001219242.1. MetaNetX MNXR3474.
- 2-C-methyl-D-erythritol 2,4-cyclodiphosphate + NADH -> 1-hydroxy-2-methyl-2-(E)-butenyl 4-diphosphate + H2O + NAD+ in the cytosol. 2C-methyl-D-erythritol 2,4 cyclodiphosphate dehydratase (EC 1.17.7.1), encoded by BE23_RS09910. MetaNetX MNXR55700.
- 1-hydroxy-2-methyl-2-(E)-butenyl 4-diphosphate + H+ + NADH -> Dimethylallyl diphosphate + H2O + NAD+ in the cytosol. 1-hydroxy-2-methyl-2-(E)-butenyl 4-diphosphate reductase (dmpp) (EC 1.17.1.2), encoded by BE23_RS22795 or WP_001166405.1. MetaNetX MNXR68731.
- Aspulvinone E + 2 Dimethylallyl diphosphate <-> Aspulvinone H + 2 Diphosphate in the cytosol. Dimethylallyl-diphosphate:aspulvinone-E dimethylallyltransferase, encoded by BE23_RS02180.
- 1-hydroxy-2-methyl-2-(E)-butenyl 4-diphosphate + H+ + NADPH <-> Dimethylallyl diphosphate + H2O + NADP+ in the cytosol. 4-hydroxy-3-methylbut-2-enyl diphosphate reductase (NADP), reversible (EC 1.17.1.2), encoded by WP_001166405.1 or BE23_RS22795. MetaNetX MNXR71767.
- Dimethylallyl diphosphate + Leachianone G <-> Diphosphate + Sophoraflavanone G in the cytosol. dimethylallyl-diphosphate:leachianone-G 2-dimethylallyltransferase, encoded by BE23_RS01260.
- Dimethylallyl diphosphate + Naringenin <-> Flavaprenin + Diphosphate in the cytosol. dimethylallyl-diphosphate:naringenin 8-dimethylallyltransferase, encoded by BE23_RS02785.
- 1-hydroxy-2-methyl-2-(E)-butenyl 4-diphosphate + H+ + NADH -> H2O + Isopentenyl diphosphate + NAD+ in the cytosol. 1-hydroxy-2-methyl-2-(E)-butenyl 4-diphosphate reductase (ipdp) (EC 1.17.1.2), encoded by BE23_RS22795 or WP_001166405.1. MetaNetX MNXR55660.
- 2-trans,6-trans,10-trans-geranylgeranyl diphosphate(3-) + Isopentenyl diphosphate -> all-trans-Pentaprenyl diphosphate + Diphosphate in the cytosol. geranylgeranyltranstransferase (EC 2.5.1.81), encoded by BE23_RS06560. MetaNetX MNXR71442.
- Isopentenyl diphosphate + all-trans-Pentaprenyl diphosphate -> all-trans-Hexaprenyl diphosphate + Diphosphate in the cytosol. trans-pentaprenyltranstransferase (EC 2.5.1.90), encoded by BE23_RS06560. MetaNetX MNXR74519.
- all-trans-Hexaprenyl diphosphate + Isopentenyl diphosphate -> all-trans-Heptaprenyl diphosphate + Diphosphate in the cytosol. trans-hexaprenyltranstransferase (EC 2.5.1.30), encoded by BE23_RS06560. MetaNetX MNXR69238.
- all-trans-Heptaprenyl diphosphate + Isopentenyl diphosphate -> all-trans-Octaprenyl diphosphate + Diphosphate in the cytosol. all-trans-Heptaprenyltransferase (EC 2.5.1.90), encoded by BE23_RS06560. MetaNetX MNXR74518.
- Farnesyl diphosphate + 4 Isopentenyl diphosphate -> all-trans-Heptaprenyl diphosphate + 4 Diphosphate in the cytosol. prenyl transferase (EC 2.5.1.30), no gene assigned.
- 1-hydroxy-2-methyl-2-(E)-butenyl 4-diphosphate + H+ + NADPH -> H2O + Isopentenyl diphosphate + NADP+ in the cytosol. isopentenyl-diphosphateNAD(P)+ oxidoreductase (EC 1.17.1.2), encoded by BE23_RS22795 or WP_001166405.1. MetaNetX MNXR57060.
- H2O + O2 + Prenyl-L-cysteine -> L-cysteine + Hydrogen peroxide + Prenal in the cytosol. S-prenyl-L-cysteine:oxygen oxidoreductase, encoded by WP_001295196.1.
- 4-hydroxybenzoate + all-trans-Nonaprenyl diphosphate; solanesyl diphosphate <-> Nonaprenyl-4-hydroxybenzoate + Diphosphate in the cytosol. solanesyl-diphosphate:4-hydroxybenzoate nonaprenyltransferase, encoded by BE23_RS02180.

Genes: BE23_RS16785, BE23_RS02180, BE23_RS22795, WP_001166405.1, BE23_RS22100, WP_000811923.1, 868199.3.480.peg, BE23_RS06560, BE23_RS01260, BE23_RS09910, BE23_RS08885, WP_001219242.1, WP_000246138.1, BE23_RS08880, BE23_RS02785, WP_001295196.1